Amino sugar and nucleotide sugar metabolism in Gardnerella vaginalis
Subsystem of 2702.463 (emmamglass/bacterialvaginosis_interactions), a genome-scale metabolic model of Gardnerella vaginalis. It holds 12 reactions and 12 genes.
The model file names no subsystems; reactions are grouped by the subsystem or pathway that their identifiers have in BiGG, VMH, KEGG or MetaCyc, so a group may be only a fragment of its pathway.
The model names genes by KEGG entries, such as gvg:HMPREF0421_20175. These are probably homologs, not this organism's own genes.

- N-Acetyl-D-glucosamine 6-phosphate ⇌ N-Acetylmannosamine 6-phosphate in the cytosol. N-Acetyl-D-glucosamine 6-phosphate 2-epimerase (EC 5.1.3.9), encoded by gvg:HMPREF0421_20175.
- H2O + N-Acetyl-D-glucosamine 6-phosphate ⇌ Acetate + D-Glucosamine phosphate in the cytosol. N-Acetyl-D-glucosamine-6-phosphate amidohydrolase (EC 3.5.1.25), encoded by gvh:HMPREF9231_0061.
- H2O + D-Glucosamine phosphate ⇌ NH3 + 6-O-phosphonato-beta-D-fructofuranose in the cytosol. D-Glucosamine-6-Phosphate Aminohydrolase (Ketol Isomerizing) (EC 3.5.99.6), encoded by gvh:HMPREF9231_0060.
- D-Glucosamine phosphate ⇌ D-Glucosamine1-phosphate in the cytosol. Phosphoglucosamine Mutase (EC 5.4.2.10), encoded by gvh:HMPREF9231_1123.
- Acetyl-CoA + D-Glucosamine1-phosphate → CoA + H+ + N-Acetyl-D-glucosamine1-phosphate in the cytosol. Glucosamine-1-Phosphate N-Acetyltransferase (EC 2.3.1.157), encoded by gvg:HMPREF0421_20975.
- N-Acetyl-D-glucosamine1-phosphate + UTP ⇌ PPi + UDP-N-acetylglucosamine in the cytosol. Udp-N-Acetylglucosamine Diphosphorylase (EC 2.7.7.23), encoded by gvg:HMPREF0421_20975.
- UDP-N-acetylglucosamine + Phosphoenolpyruvate → UDP-N-acetylglucosamine enolpyruvate + Phosphate in the cytosol. Phosphoenolpyruvate:Udp-N-Acetyl-D-Glucosamine 1-Carboxyvinyl-Transferase (EC 2.5.1.7), encoded by gvh:HMPREF9231_1225.
- NADP + UDP-MurNAc ⇌ NADPH + H+ + UDP-N-acetylglucosamine enolpyruvate in the cytosol. UDP-N-acetylmuramate:NADP+ oxidoreductase (EC 1.1.1.158, 1.3.1.98), encoded by gvh:HMPREF9231_0227.
- UDP-MurNAc + NAD ⇌ NADH + H+ + UDP-N-acetylglucosamine enolpyruvate in the cytosol. UDP-N-acetylmuramate:NADP+ oxidoreductase (EC 1.1.1.158, 1.3.1.98), encoded by gvh:HMPREF9231_0227.
- UDP-N-acetylglucosamine ⇌ UDP-N-acetyl-D-mannosamine in the cytosol. UDP-N-acetyl-D-glucosamine 2-epimerase (EC 5.1.3.14), no gene assigned.
- Chitobiose + H2O ⇌ 2 N-Acetyl-beta-D-glucosamine in the cytosol. chitobiose N-acetylglucosaminohydrolase (EC 3.2.1.52), encoded by acel:acsn021_26320 or vig:BKP57_05100 or gdj:Gdia_1396 or air:NCTC12972_01135.
- UDP-L-Ara4FN + H+ + Undecaprenylphosphate ⇌ Undecaprenyl phosphate alpha-L-Ara4FN + UDP in the cytosol. Udp-4-Deoxy-4-Formamido-L-Arabinose:Undecaprenyl-Phosphate 4-Deoxy-4-Formamido-L-Arabinosyltransferase (EC 2.4.2.-, 2.7.8.30), encoded by pmai:CF386_10915.